Valine, leucine and isoleucine degradation in Haemophilus influenzae 2019
Subsystem of 1232659.5 (emmamglass/Bacterial_Pathogens_GENRE_Database), a genome-scale metabolic model of Haemophilus influenzae 2019. It holds 12 reactions and 3 genes.
The model file names no subsystems; reactions are grouped by the subsystem or pathway that their identifiers have in BiGG, VMH, KEGG or MetaCyc, so a group may be only a fragment of its pathway.
The model names genes by KEGG entries, such as dex:HWD60_13890. These are probably homologs, not this organism's own genes.

reaction | equation | compartment | EC | gene rule | PMID
(S)-3-Hydroxyisobutyryl-CoA hydro-lyase | Methacrylyl-CoA + H2O ⇌ (S)-3-Hydroxyisobutyryl-CoA | cytosol | 4.2.1.17 | dex:HWD60_13890 | -
Enoyl-Coa Hydratase, 3-Hydroxyisovaleryl-Coa Forming | Dimethylacryloyl-CoA + H2O ⇌ 3-Hydroxyisovaleryl-CoA | cytosol | 4.2.1.17 | dex:HWD60_13890 | -
Unsaturated Acyl-Coa Hydratase | 2-methyl-3-hydroxy-butyryl-CoA ⇌ Tiglyl-CoA + H2O | cytosol | 4.2.1.17 | dex:HWD60_13890 | -
Valine Transaminase | 2-Oxoglutarate + L-Valine ⇌ L-Glutamate + 3-Methyl-2-oxobutanoate | cytosol | 2.6.1.42, 2.6.1.6 | hie:R2846_1151 | -
Isoleucine Transaminase | 2-Oxoglutarate + L-Isoleucine ⇌ L-Glutamate + 3MOP | cytosol | 2.6.1.42 | hie:R2846_1151 | -
BRANCHED-CHAINAMINOTRANSFERLEU-RXN | L-Leucine + 2-Oxoglutarate ⇌ L-Glutamate + 4MOP | cytosol | 2.6.1.42, 2.6.1.6, 2.6.1.67 | hie:R2846_1151 | -
3-methyl-2-oxobutanoate dehydrogenase, 4-Methyl-2-oxopentanoate transforming | 4MOP + TPP + H+ ⇌ 3-Methyl-1-hydroxybutyl-TPP + CO2 | cytosol | 1.2.4.4 | phm:PSMK_10410 | -
rxn07433 | Lipoamide + 3-Methyl-1-hydroxybutyl-TPP ⇌ S-(3-Methylbutanoyl)-dihydrolipoamide-E + TPP + H+ | cytosol | 1.2.4.4 | phm:PSMK_10410 | -
rxn07435 | 2-Methyl-1-hydroxybutyl-TPP + Lipoamide ⇌ S-(2-Methylbutanoyl)-dihydrolipoamide-E + TPP + H+ | cytosol | 1.2.4.4 | phm:PSMK_10410 | -
3-methyl-2-oxobutanoate dehydrogenase, 3-Methyl-2-oxopentanoate transforming | 3MOP + TPP + H+ ⇌ CO2 + 2-Methyl-1-hydroxybutyl-TPP | cytosol | 1.2.4.4 | phm:PSMK_10410 | -
3-methyl-2-oxobutanoate dehydrogenase, 2-Methyl-1-hydroxypropyl-ThPP transforming | 2-Methyl-1-hydroxypropyl-TPP + Lipoamide ⇌ TPP + S-(2-Methylpropionyl)-dihydrolipoamide | cytosol | 1.2.4.4 | phm:PSMK_10410 | -
3-methyl-2-oxobutanoate dehydrogenase | TPP + H+ + 3-Methyl-2-oxobutanoate ⇌ CO2 + 2-Methyl-1-hydroxypropyl-TPP | cytosol | 1.2.4.4 | phm:PSMK_10410 | -